Cardiolipin synthase (gene CRLS1, UniProt Q9UJA2, HMDBP03379, locus 20p13-p12.3); also called CLS, Protein GCD10 homolog (part 62 of 79)

Organism: Homo sapiens

Pathways:
Cardiolipin Biosynthesis CL(i-13:0/i-15:0/a-15:0/i-14:0) (SMP57906); Cardiolipin Biosynthesis CL(i-13:0/i-15:0/a-15:0/i-15:0) (SMP57907); Cardiolipin Biosynthesis CL(i-13:0/i-15:0/a-15:0/i-16:0) (SMP57908); Cardiolipin Biosynthesis CL(i-13:0/i-15:0/a-15:0/i-17:0) (SMP57909); Cardiolipin Biosynthesis CL(i-13:0/i-15:0/a-15:0/i-18:0) (SMP57910); Cardiolipin Biosynthesis CL(i-13:0/i-15:0/a-15:0/i-19:0) (SMP57911); Cardiolipin Biosynthesis CL(i-13:0/i-15:0/a-15:0/i-20:0) (SMP57912); Cardiolipin Biosynthesis CL(i-13:0/i-15:0/a-15:0/i-21:0) (SMP57913); Cardiolipin Biosynthesis CL(i-13:0/i-15:0/a-15:0/i-22:0) (SMP57914); Cardiolipin Biosynthesis CL(i-13:0/i-15:0/a-15:0/i-24:0) (SMP57915); Cardiolipin Biosynthesis CL(i-13:0/i-15:0/a-17:0/18:2(9Z,11Z)) (SMP57916); Cardiolipin Biosynthesis CL(i-13:0/i-15:0/a-17:0/a-13:0) (SMP57917); Cardiolipin Biosynthesis CL(i-13:0/i-15:0/a-17:0/a-15:0) (SMP57918); Cardiolipin Biosynthesis CL(i-13:0/i-15:0/a-17:0/a-17:0) (SMP57919); Cardiolipin Biosynthesis CL(i-13:0/i-15:0/a-17:0/a-21:0) (SMP57920); Cardiolipin Biosynthesis CL(i-13:0/i-15:0/a-17:0/a-25:0) (SMP57921); Cardiolipin Biosynthesis CL(i-13:0/i-15:0/a-17:0/i-12:0) (SMP57922); Cardiolipin Biosynthesis CL(i-13:0/i-15:0/a-17:0/i-13:0) (SMP57923); Cardiolipin Biosynthesis CL(i-13:0/i-15:0/a-17:0/i-14:0) (SMP57924); Cardiolipin Biosynthesis CL(i-13:0/i-15:0/a-17:0/i-16:0) (SMP57925); Cardiolipin Biosynthesis CL(i-13:0/i-15:0/a-17:0/i-17:0) (SMP57926); Cardiolipin Biosynthesis CL(i-13:0/i-15:0/a-17:0/i-18:0) (SMP57927); Cardiolipin Biosynthesis CL(i-13:0/i-15:0/a-17:0/i-19:0) (SMP57928); Cardiolipin Biosynthesis CL(i-13:0/i-15:0/a-17:0/i-20:0) (SMP57929); Cardiolipin Biosynthesis CL(i-13:0/i-15:0/a-17:0/i-21:0) (SMP57930); Cardiolipin Biosynthesis CL(i-13:0/i-15:0/a-17:0/i-22:0) (SMP57931); Cardiolipin Biosynthesis CL(i-13:0/i-15:0/a-17:0/i-24:0) (SMP57932); Cardiolipin Biosynthesis CL(i-13:0/i-15:0/a-21:0/18:2(9Z,11Z)) (SMP57933); Cardiolipin Biosynthesis CL(i-13:0/i-15:0/a-21:0/a-13:0) (SMP57934); Cardiolipin Biosynthesis CL(i-13:0/i-15:0/a-21:0/a-15:0) (SMP57935); Cardiolipin Biosynthesis CL(i-13:0/i-15:0/a-21:0/a-17:0) (SMP57936); Cardiolipin Biosynthesis CL(i-13:0/i-15:0/a-21:0/a-21:0) (SMP57937); Cardiolipin Biosynthesis CL(i-13:0/i-15:0/a-21:0/a-25:0) (SMP57938); Cardiolipin Biosynthesis CL(i-13:0/i-15:0/a-21:0/i-12:0) (SMP57939); Cardiolipin Biosynthesis CL(i-13:0/i-15:0/a-21:0/i-13:0) (SMP57940); Cardiolipin Biosynthesis CL(i-13:0/i-15:0/a-21:0/i-14:0) (SMP57941); Cardiolipin Biosynthesis CL(i-13:0/i-15:0/a-21:0/i-15:0) (SMP57942); Cardiolipin Biosynthesis CL(i-13:0/i-15:0/a-21:0/i-16:0) (SMP57943); Cardiolipin Biosynthesis CL(i-13:0/i-15:0/a-21:0/i-17:0) (SMP57944); Cardiolipin Biosynthesis CL(i-13:0/i-15:0/a-21:0/i-18:0) (SMP57945); Cardiolipin Biosynthesis CL(i-13:0/i-15:0/a-21:0/i-19:0) (SMP57946); Cardiolipin Biosynthesis CL(i-13:0/i-15:0/a-21:0/i-20:0) (SMP57949); Cardiolipin Biosynthesis CL(i-13:0/i-15:0/a-21:0/i-21:0) (SMP57950); Cardiolipin Biosynthesis CL(i-13:0/i-15:0/a-21:0/i-22:0) (SMP57951); Cardiolipin Biosynthesis CL(i-13:0/i-15:0/a-21:0/i-24:0) (SMP57952); Cardiolipin Biosynthesis CL(i-13:0/i-15:0/a-25:0/18:2(9Z,11Z)) (SMP57953); Cardiolipin Biosynthesis CL(i-13:0/i-15:0/a-25:0/a-13:0) (SMP57954); Cardiolipin Biosynthesis CL(i-13:0/i-15:0/a-25:0/a-15:0) (SMP57955); Cardiolipin Biosynthesis CL(i-13:0/i-15:0/a-25:0/a-17:0) (SMP57956); Cardiolipin Biosynthesis CL(i-13:0/i-15:0/a-25:0/a-21:0) (SMP57957); Cardiolipin Biosynthesis CL(i-13:0/i-15:0/a-25:0/a-25:0) (SMP57958); Cardiolipin Biosynthesis CL(i-13:0/i-15:0/a-25:0/i-12:0) (SMP57959); Cardiolipin Biosynthesis CL(i-13:0/i-15:0/a-25:0/i-13:0) (SMP57960); Cardiolipin Biosynthesis CL(i-13:0/i-15:0/a-25:0/i-14:0) (SMP57961); Cardiolipin Biosynthesis CL(i-13:0/i-15:0/a-25:0/i-15:0) (SMP57962); Cardiolipin Biosynthesis CL(i-13:0/i-15:0/a-25:0/i-16:0) (SMP57963); Cardiolipin Biosynthesis CL(i-13:0/i-15:0/a-25:0/i-17:0) (SMP57964); Cardiolipin Biosynthesis CL(i-13:0/i-15:0/a-25:0/i-18:0) (SMP57965); Cardiolipin Biosynthesis CL(i-13:0/i-15:0/a-25:0/i-19:0) (SMP57966); Cardiolipin Biosynthesis CL(i-13:0/i-15:0/a-25:0/i-20:0) (SMP57967); Cardiolipin Biosynthesis CL(i-13:0/i-15:0/a-25:0/i-21:0) (SMP57968); Cardiolipin Biosynthesis CL(i-13:0/i-15:0/a-25:0/i-22:0) (SMP57969); Cardiolipin Biosynthesis CL(i-13:0/i-15:0/a-25:0/i-24:0) (SMP57970); Cardiolipin Biosynthesis CL(i-13:0/i-15:0/i-12:0/18:2(9Z,11Z)) (SMP57971); Cardiolipin Biosynthesis CL(i-13:0/i-15:0/i-12:0/a-13:0) (SMP57972); Cardiolipin Biosynthesis CL(i-13:0/i-15:0/i-12:0/a-15:0) (SMP57973); Cardiolipin Biosynthesis CL(i-13:0/i-15:0/i-12:0/a-17:0) (SMP57974); Cardiolipin Biosynthesis CL(i-13:0/i-15:0/i-12:0/a-21:0) (SMP57975); Cardiolipin Biosynthesis CL(i-13:0/i-15:0/i-12:0/a-25:0) (SMP57976); Cardiolipin Biosynthesis CL(i-13:0/i-15:0/i-12:0/i-12:0) (SMP57977); Cardiolipin Biosynthesis CL(i-13:0/i-15:0/i-12:0/i-13:0) (SMP57978); Cardiolipin Biosynthesis CL(i-13:0/i-15:0/i-12:0/i-14:0) (SMP57979); Cardiolipin Biosynthesis CL(i-13:0/i-15:0/i-12:0/i-15:0) (SMP57980); Cardiolipin Biosynthesis CL(i-13:0/i-15:0/i-12:0/i-16:0) (SMP57981); Cardiolipin Biosynthesis CL(i-13:0/i-15:0/i-12:0/i-17:0) (SMP57982); Cardiolipin Biosynthesis CL(i-13:0/i-15:0/i-12:0/i-18:0) (SMP57983); Cardiolipin Biosynthesis CL(i-13:0/i-15:0/i-12:0/i-19:0) (SMP57984); Cardiolipin Biosynthesis CL(i-13:0/i-15:0/i-12:0/i-20:0) (SMP57985); Cardiolipin Biosynthesis CL(i-13:0/i-15:0/i-12:0/i-21:0) (SMP57986); Cardiolipin Biosynthesis CL(i-13:0/i-15:0/i-12:0/i-22:0) (SMP57987); Cardiolipin Biosynthesis CL(i-13:0/i-15:0/i-12:0/i-24:0) (SMP57988); Cardiolipin Biosynthesis CL(i-13:0/i-15:0/i-13:0/18:2(9Z,11Z)) (SMP57989); Cardiolipin Biosynthesis CL(i-13:0/i-15:0/i-13:0/a-13:0) (SMP57990); Cardiolipin Biosynthesis CL(i-13:0/i-15:0/i-13:0/a-15:0) (SMP57991); Cardiolipin Biosynthesis CL(i-13:0/i-15:0/i-13:0/a-17:0) (SMP57992); Cardiolipin Biosynthesis CL(i-13:0/i-15:0/i-13:0/a-21:0) (SMP57993); Cardiolipin Biosynthesis CL(i-13:0/i-15:0/i-13:0/a-25:0) (SMP57994); Cardiolipin Biosynthesis CL(i-13:0/i-15:0/i-13:0/i-12:0) (SMP57995); Cardiolipin Biosynthesis CL(i-13:0/i-15:0/i-13:0/i-13:0) (SMP57996); Cardiolipin Biosynthesis CL(i-13:0/i-15:0/i-13:0/i-14:0) (SMP57997); Cardiolipin Biosynthesis CL(i-13:0/i-15:0/i-13:0/i-15:0) (SMP57998); Cardiolipin Biosynthesis CL(i-13:0/i-15:0/i-13:0/i-16:0) (SMP57999); Cardiolipin Biosynthesis CL(i-13:0/i-15:0/i-13:0/i-17:0) (SMP58000); Cardiolipin Biosynthesis CL(i-13:0/i-15:0/i-13:0/i-18:0) (SMP58001); Cardiolipin Biosynthesis CL(i-13:0/i-15:0/i-13:0/i-19:0) (SMP58002); Cardiolipin Biosynthesis CL(i-13:0/i-15:0/i-13:0/i-20:0) (SMP58003); Cardiolipin Biosynthesis CL(i-13:0/i-15:0/i-13:0/i-21:0) (SMP58004); Cardiolipin Biosynthesis CL(i-13:0/i-15:0/i-13:0/i-22:0) (SMP58005); Cardiolipin Biosynthesis CL(i-13:0/i-15:0/i-13:0/i-24:0) (SMP58006); Cardiolipin Biosynthesis CL(i-13:0/i-15:0/i-14:0/18:2(9Z,11Z)) (SMP58007); Cardiolipin Biosynthesis CL(i-13:0/i-15:0/i-14:0/a-13:0) (SMP58008); Cardiolipin Biosynthesis CL(i-13:0/i-15:0/i-14:0/a-15:0) (SMP58009); Cardiolipin Biosynthesis CL(i-13:0/i-15:0/i-14:0/a-17:0) (SMP58010); Cardiolipin Biosynthesis CL(i-13:0/i-15:0/i-14:0/a-21:0) (SMP58011); Cardiolipin Biosynthesis CL(i-13:0/i-15:0/i-14:0/a-25:0) (SMP58012); Cardiolipin Biosynthesis CL(i-13:0/i-15:0/i-14:0/i-12:0) (SMP58013); Cardiolipin Biosynthesis CL(i-13:0/i-15:0/i-14:0/i-13:0) (SMP58014); Cardiolipin Biosynthesis CL(i-13:0/i-15:0/i-14:0/i-14:0) (SMP58015); Cardiolipin Biosynthesis CL(i-13:0/i-15:0/i-14:0/i-15:0) (SMP58016); Cardiolipin Biosynthesis CL(i-13:0/i-15:0/i-14:0/i-16:0) (SMP58017); Cardiolipin Biosynthesis CL(i-13:0/i-15:0/i-14:0/i-17:0) (SMP58018); Cardiolipin Biosynthesis CL(i-13:0/i-15:0/i-14:0/i-18:0) (SMP58019); Cardiolipin Biosynthesis CL(i-13:0/i-15:0/i-14:0/i-19:0) (SMP58020); Cardiolipin Biosynthesis CL(i-13:0/i-15:0/i-14:0/i-20:0) (SMP58021); Cardiolipin Biosynthesis CL(i-13:0/i-15:0/i-14:0/i-21:0) (SMP58022); Cardiolipin Biosynthesis CL(i-13:0/i-15:0/i-14:0/i-22:0) (SMP58023); Cardiolipin Biosynthesis CL(i-13:0/i-15:0/i-14:0/i-24:0) (SMP58024); Cardiolipin Biosynthesis CL(i-13:0/i-15:0/i-15:0/18:2(9Z,11Z)) (SMP58025); Cardiolipin Biosynthesis CL(i-13:0/i-15:0/i-15:0/a-13:0) (SMP58026); Cardiolipin Biosynthesis CL(i-13:0/i-15:0/i-15:0/a-15:0) (SMP58027); Cardiolipin Biosynthesis CL(i-13:0/i-15:0/i-15:0/a-17:0) (SMP58028); Cardiolipin Biosynthesis CL(i-13:0/i-15:0/i-15:0/a-21:0) (SMP58029); Cardiolipin Biosynthesis CL(i-13:0/i-15:0/i-15:0/a-25:0) (SMP58030); Cardiolipin Biosynthesis CL(i-13:0/i-15:0/i-15:0/i-12:0) (SMP58031); Cardiolipin Biosynthesis CL(i-13:0/i-15:0/i-15:0/i-13:0) (SMP58032); Cardiolipin Biosynthesis CL(i-13:0/i-15:0/i-15:0/i-14:0) (SMP58033); Cardiolipin Biosynthesis CL(i-13:0/i-15:0/i-15:0/i-15:0) (SMP58034); Cardiolipin Biosynthesis CL(i-13:0/i-15:0/i-15:0/i-16:0) (SMP58035); Cardiolipin Biosynthesis CL(i-13:0/i-15:0/i-15:0/i-17:0) (SMP58036); Cardiolipin Biosynthesis CL(i-13:0/i-15:0/i-15:0/i-18:0) (SMP58037); Cardiolipin Biosynthesis CL(i-13:0/i-15:0/i-15:0/i-19:0) (SMP58038); Cardiolipin Biosynthesis CL(i-13:0/i-15:0/i-15:0/i-20:0) (SMP58039); Cardiolipin Biosynthesis CL(i-13:0/i-15:0/i-15:0/i-21:0) (SMP58040); Cardiolipin Biosynthesis CL(i-13:0/i-15:0/i-15:0/i-22:0) (SMP58041); Cardiolipin Biosynthesis CL(i-13:0/i-15:0/i-15:0/i-24:0) (SMP58042); Cardiolipin Biosynthesis CL(i-13:0/i-15:0/i-16:0/18:2(9Z,11Z)) (SMP58043); Cardiolipin Biosynthesis CL(i-13:0/i-15:0/i-16:0/a-13:0) (SMP58044); Cardiolipin Biosynthesis CL(i-13:0/i-15:0/i-16:0/a-15:0) (SMP58045); Cardiolipin Biosynthesis CL(i-13:0/i-15:0/i-16:0/a-17:0) (SMP58046); Cardiolipin Biosynthesis CL(i-13:0/i-15:0/i-16:0/a-21:0) (SMP58047); Cardiolipin Biosynthesis CL(i-13:0/i-15:0/i-16:0/a-25:0) (SMP58048); Cardiolipin Biosynthesis CL(i-13:0/i-15:0/i-16:0/i-12:0) (SMP58049); Cardiolipin Biosynthesis CL(i-13:0/i-15:0/i-16:0/i-13:0) (SMP58050); Cardiolipin Biosynthesis CL(i-13:0/i-15:0/i-16:0/i-14:0) (SMP58051); Cardiolipin Biosynthesis CL(i-13:0/i-15:0/i-16:0/i-15:0) (SMP58052); Cardiolipin Biosynthesis CL(i-13:0/i-15:0/i-16:0/i-16:0) (SMP58053); Cardiolipin Biosynthesis CL(i-13:0/i-15:0/i-16:0/i-17:0) (SMP58054); Cardiolipin Biosynthesis CL(i-13:0/i-15:0/i-16:0/i-18:0) (SMP58055); Cardiolipin Biosynthesis CL(i-13:0/i-15:0/i-16:0/i-19:0) (SMP58056); Cardiolipin Biosynthesis CL(i-13:0/i-15:0/i-16:0/i-20:0) (SMP58057); Cardiolipin Biosynthesis CL(i-13:0/i-15:0/i-16:0/i-21:0) (SMP58058); Cardiolipin Biosynthesis CL(i-13:0/i-15:0/i-16:0/i-22:0) (SMP58059); Cardiolipin Biosynthesis CL(i-13:0/i-15:0/i-16:0/i-24:0) (SMP58060); Cardiolipin Biosynthesis CL(i-13:0/i-15:0/i-17:0/18:2(9Z,11Z)) (SMP58061); Cardiolipin Biosynthesis CL(i-13:0/i-15:0/i-17:0/a-13:0) (SMP58062); Cardiolipin Biosynthesis CL(i-13:0/i-15:0/i-17:0/a-15:0) (SMP58063); Cardiolipin Biosynthesis CL(i-13:0/i-15:0/i-17:0/a-17:0) (SMP58064); Cardiolipin Biosynthesis CL(i-13:0/i-15:0/i-17:0/a-21:0) (SMP58065); Cardiolipin Biosynthesis CL(i-13:0/i-15:0/i-17:0/a-25:0) (SMP58066); Cardiolipin Biosynthesis CL(i-13:0/i-15:0/i-17:0/i-12:0) (SMP58067); Cardiolipin Biosynthesis CL(i-13:0/i-15:0/i-17:0/i-13:0) (SMP58068); Cardiolipin Biosynthesis CL(i-13:0/i-15:0/i-17:0/i-14:0) (SMP58069); Cardiolipin Biosynthesis CL(i-13:0/i-15:0/i-17:0/i-15:0) (SMP58070); Cardiolipin Biosynthesis CL(i-13:0/i-15:0/i-17:0/i-16:0) (SMP58071); Cardiolipin Biosynthesis CL(i-13:0/i-15:0/i-17:0/i-17:0) (SMP58072); Cardiolipin Biosynthesis CL(i-13:0/i-15:0/i-17:0/i-18:0) (SMP58073); Cardiolipin Biosynthesis CL(i-13:0/i-15:0/i-17:0/i-19:0) (SMP58074); Cardiolipin Biosynthesis CL(i-13:0/i-15:0/i-17:0/i-20:0) (SMP58075); Cardiolipin Biosynthesis CL(i-13:0/i-15:0/i-17:0/i-21:0) (SMP58076); Cardiolipin Biosynthesis CL(i-13:0/i-15:0/i-17:0/i-22:0) (SMP58077); Cardiolipin Biosynthesis CL(i-13:0/i-15:0/i-17:0/i-24:0) (SMP58078); Cardiolipin Biosynthesis CL(i-13:0/i-15:0/i-18:0/18:2(9Z,11Z)) (SMP58079); Cardiolipin Biosynthesis CL(i-13:0/i-15:0/i-18:0/a-13:0) (SMP58080); Cardiolipin Biosynthesis CL(i-13:0/i-15:0/i-18:0/a-15:0) (SMP58081); Cardiolipin Biosynthesis CL(i-13:0/i-15:0/i-18:0/a-17:0) (SMP58082); Cardiolipin Biosynthesis CL(i-13:0/i-15:0/i-18:0/a-21:0) (SMP58083); Cardiolipin Biosynthesis CL(i-13:0/i-15:0/i-18:0/a-25:0) (SMP58084); Cardiolipin Biosynthesis CL(i-13:0/i-15:0/i-18:0/i-12:0) (SMP58085); Cardiolipin Biosynthesis CL(i-13:0/i-15:0/i-18:0/i-13:0) (SMP58086); Cardiolipin Biosynthesis CL(i-13:0/i-15:0/i-18:0/i-14:0) (SMP58087); Cardiolipin Biosynthesis CL(i-13:0/i-15:0/i-18:0/i-15:0) (SMP58088); Cardiolipin Biosynthesis CL(i-13:0/i-15:0/i-18:0/i-16:0) (SMP58089); Cardiolipin Biosynthesis CL(i-13:0/i-15:0/i-18:0/i-17:0) (SMP58090); Cardiolipin Biosynthesis CL(i-13:0/i-15:0/i-18:0/i-18:0) (SMP58091); Cardiolipin Biosynthesis CL(i-13:0/i-15:0/i-18:0/i-19:0) (SMP58092); Cardiolipin Biosynthesis CL(i-13:0/i-15:0/i-18:0/i-20:0) (SMP58093); Cardiolipin Biosynthesis CL(i-13:0/i-15:0/i-18:0/i-21:0) (SMP58094); Cardiolipin Biosynthesis CL(i-13:0/i-15:0/i-18:0/i-22:0) (SMP58095); Cardiolipin Biosynthesis CL(i-13:0/i-15:0/i-18:0/i-24:0) (SMP58096); Cardiolipin Biosynthesis CL(i-13:0/i-15:0/i-19:0/18:2(9Z,11Z)) (SMP58097); Cardiolipin Biosynthesis CL(i-13:0/i-15:0/i-19:0/a-13:0) (SMP58098); Cardiolipin Biosynthesis CL(i-13:0/i-15:0/i-19:0/a-15:0) (SMP58099); Cardiolipin Biosynthesis CL(i-13:0/i-15:0/i-19:0/a-17:0) (SMP58100); Cardiolipin Biosynthesis CL(i-13:0/i-15:0/i-19:0/a-21:0) (SMP58101); Cardiolipin Biosynthesis CL(i-13:0/i-15:0/i-19:0/a-25:0) (SMP58102); Cardiolipin Biosynthesis CL(i-13:0/i-15:0/i-19:0/i-12:0) (SMP58103); Cardiolipin Biosynthesis CL(i-13:0/i-15:0/i-19:0/i-13:0) (SMP58104); Cardiolipin Biosynthesis CL(i-13:0/i-15:0/i-19:0/i-14:0) (SMP58105); Cardiolipin Biosynthesis CL(i-13:0/i-15:0/i-19:0/i-15:0) (SMP58106); Cardiolipin Biosynthesis CL(i-13:0/i-15:0/i-19:0/i-16:0) (SMP58107); Cardiolipin Biosynthesis CL(i-13:0/i-15:0/i-19:0/i-17:0) (SMP58108); Cardiolipin Biosynthesis CL(i-13:0/i-15:0/i-19:0/i-18:0) (SMP58109); Cardiolipin Biosynthesis CL(i-13:0/i-15:0/i-19:0/i-19:0) (SMP58110); Cardiolipin Biosynthesis CL(i-13:0/i-15:0/i-19:0/i-20:0) (SMP58111); Cardiolipin Biosynthesis CL(i-13:0/i-15:0/i-19:0/i-21:0) (SMP58112); Cardiolipin Biosynthesis CL(i-13:0/i-15:0/i-19:0/i-22:0) (SMP58113); Cardiolipin Biosynthesis CL(i-13:0/i-15:0/i-19:0/i-24:0) (SMP58114); Cardiolipin Biosynthesis CL(i-13:0/i-15:0/i-20:0/18:2(9Z,11Z)) (SMP58115); Cardiolipin Biosynthesis CL(i-13:0/i-15:0/i-20:0/a-13:0) (SMP58116); Cardiolipin Biosynthesis CL(i-13:0/i-15:0/i-20:0/a-15:0) (SMP58117); Cardiolipin Biosynthesis CL(i-13:0/i-15:0/i-20:0/a-17:0) (SMP58118); Cardiolipin Biosynthesis CL(i-13:0/i-15:0/i-20:0/a-21:0) (SMP58119); Cardiolipin Biosynthesis CL(i-13:0/i-15:0/i-20:0/a-25:0) (SMP58120); Cardiolipin Biosynthesis CL(i-13:0/i-15:0/i-20:0/i-12:0) (SMP58121); Cardiolipin Biosynthesis CL(i-13:0/i-15:0/i-20:0/i-13:0) (SMP58122); Cardiolipin Biosynthesis CL(i-13:0/i-15:0/i-20:0/i-14:0) (SMP58123); Cardiolipin Biosynthesis CL(i-13:0/i-15:0/i-20:0/i-15:0) (SMP58124); Cardiolipin Biosynthesis CL(i-13:0/i-15:0/i-20:0/i-16:0) (SMP58125); Cardiolipin Biosynthesis CL(i-13:0/i-15:0/i-20:0/i-17:0) (SMP58126); Cardiolipin Biosynthesis CL(i-13:0/i-15:0/i-20:0/i-18:0) (SMP58127); Cardiolipin Biosynthesis CL(i-13:0/i-15:0/i-20:0/i-19:0) (SMP58128); Cardiolipin Biosynthesis CL(i-13:0/i-15:0/i-20:0/i-20:0) (SMP58129); Cardiolipin Biosynthesis CL(i-13:0/i-15:0/i-20:0/i-21:0) (SMP58130); Cardiolipin Biosynthesis CL(i-13:0/i-15:0/i-20:0/i-22:0) (SMP58131); Cardiolipin Biosynthesis CL(i-13:0/i-15:0/i-20:0/i-24:0) (SMP58132); Cardiolipin Biosynthesis CL(i-13:0/i-15:0/i-21:0/18:2(9Z,11Z)) (SMP58133); Cardiolipin Biosynthesis CL(i-13:0/i-15:0/i-21:0/a-13:0) (SMP58134); Cardiolipin Biosynthesis CL(i-13:0/i-15:0/i-21:0/a-15:0) (SMP58135); Cardiolipin Biosynthesis CL(i-13:0/i-15:0/i-21:0/a-17:0) (SMP58136); Cardiolipin Biosynthesis CL(i-13:0/i-15:0/i-21:0/a-21:0) (SMP58137); Cardiolipin Biosynthesis CL(i-13:0/i-15:0/i-21:0/a-25:0) (SMP58138); Cardiolipin Biosynthesis CL(i-13:0/i-15:0/i-21:0/i-12:0) (SMP58139); Cardiolipin Biosynthesis CL(i-13:0/i-15:0/i-21:0/i-13:0) (SMP58140); Cardiolipin Biosynthesis CL(i-13:0/i-15:0/i-21:0/i-14:0) (SMP58141); Cardiolipin Biosynthesis CL(i-13:0/i-15:0/i-21:0/i-15:0) (SMP58142); Cardiolipin Biosynthesis CL(i-13:0/i-15:0/i-21:0/i-16:0) (SMP58143); Cardiolipin Biosynthesis CL(i-13:0/i-15:0/i-21:0/i-17:0) (SMP58144); Cardiolipin Biosynthesis CL(i-13:0/i-15:0/i-21:0/i-18:0) (SMP58145); Cardiolipin Biosynthesis CL(i-13:0/i-15:0/i-21:0/i-19:0) (SMP58146); Cardiolipin Biosynthesis CL(i-13:0/i-15:0/i-21:0/i-20:0) (SMP58147); Cardiolipin Biosynthesis CL(i-13:0/i-15:0/i-21:0/i-21:0) (SMP58148); Cardiolipin Biosynthesis CL(i-13:0/i-15:0/i-21:0/i-22:0) (SMP58149); Cardiolipin Biosynthesis CL(i-13:0/i-15:0/i-21:0/i-24:0) (SMP58150); Cardiolipin Biosynthesis CL(i-13:0/i-15:0/i-22:0/18:2(9Z,11Z)) (SMP58151); Cardiolipin Biosynthesis CL(i-13:0/i-15:0/i-22:0/a-13:0) (SMP58152); Cardiolipin Biosynthesis CL(i-13:0/i-15:0/i-22:0/a-15:0) (SMP58153); Cardiolipin Biosynthesis CL(i-13:0/i-15:0/i-22:0/a-17:0) (SMP58154); Cardiolipin Biosynthesis CL(i-13:0/i-15:0/i-22:0/a-21:0) (SMP58155); Cardiolipin Biosynthesis CL(i-13:0/i-15:0/i-22:0/a-25:0) (SMP58156); Cardiolipin Biosynthesis CL(i-13:0/i-15:0/i-22:0/i-12:0) (SMP58157); Cardiolipin Biosynthesis CL(i-13:0/i-15:0/i-22:0/i-13:0) (SMP58158); Cardiolipin Biosynthesis CL(i-13:0/i-15:0/i-22:0/i-14:0) (SMP58159); Cardiolipin Biosynthesis CL(i-13:0/i-15:0/i-22:0/i-15:0) (SMP58160); Cardiolipin Biosynthesis CL(i-13:0/i-15:0/i-22:0/i-16:0) (SMP58161); Cardiolipin Biosynthesis CL(i-13:0/i-15:0/i-22:0/i-17:0) (SMP58162); Cardiolipin Biosynthesis CL(i-13:0/i-15:0/i-22:0/i-18:0) (SMP58163); Cardiolipin Biosynthesis CL(i-13:0/i-15:0/i-22:0/i-19:0) (SMP58164); Cardiolipin Biosynthesis CL(i-13:0/i-15:0/i-22:0/i-20:0) (SMP58165); Cardiolipin Biosynthesis CL(i-13:0/i-15:0/i-22:0/i-21:0) (SMP58166); Cardiolipin Biosynthesis CL(i-13:0/i-15:0/i-22:0/i-22:0) (SMP58167); Cardiolipin Biosynthesis CL(i-13:0/i-15:0/i-22:0/i-24:0) (SMP58168); Cardiolipin Biosynthesis CL(i-13:0/i-15:0/i-24:0/18:2(9Z,11Z)) (SMP58169); Cardiolipin Biosynthesis CL(i-13:0/i-15:0/i-24:0/a-13:0) (SMP58170); Cardiolipin Biosynthesis CL(i-13:0/i-15:0/i-24:0/a-15:0) (SMP58171); Cardiolipin Biosynthesis CL(i-13:0/i-15:0/i-24:0/a-17:0) (SMP58172); Cardiolipin Biosynthesis CL(i-13:0/i-15:0/i-24:0/a-21:0) (SMP58173); Cardiolipin Biosynthesis CL(i-13:0/i-15:0/i-24:0/a-25:0) (SMP58174); Cardiolipin Biosynthesis CL(i-13:0/i-15:0/i-24:0/i-12:0) (SMP58175); Cardiolipin Biosynthesis CL(i-13:0/i-15:0/i-24:0/i-13:0) (SMP58176); Cardiolipin Biosynthesis CL(i-13:0/i-15:0/i-24:0/i-14:0) (SMP58177); Cardiolipin Biosynthesis CL(i-13:0/i-15:0/i-24:0/i-15:0) (SMP58178); Cardiolipin Biosynthesis CL(i-13:0/i-15:0/i-24:0/i-16:0) (SMP58179); Cardiolipin Biosynthesis CL(i-13:0/i-15:0/i-24:0/i-17:0) (SMP58180); Cardiolipin Biosynthesis CL(i-13:0/i-15:0/i-24:0/i-18:0) (SMP58181); Cardiolipin Biosynthesis CL(i-13:0/i-15:0/i-24:0/i-19:0) (SMP58182); Cardiolipin Biosynthesis CL(i-13:0/i-15:0/i-24:0/i-20:0) (SMP58183); Cardiolipin Biosynthesis CL(i-13:0/i-15:0/i-24:0/i-21:0) (SMP58184); Cardiolipin Biosynthesis CL(i-13:0/i-15:0/i-24:0/i-22:0) (SMP58185); Cardiolipin Biosynthesis CL(i-13:0/i-15:0/i-24:0/i-24:0) (SMP58186); Cardiolipin Biosynthesis CL(i-13:0/i-16:0/18:2(9Z,11Z)/18:2(9Z,11Z)) (SMP58187); Cardiolipin Biosynthesis CL(i-13:0/i-16:0/18:2(9Z,11Z)/a-13:0) (SMP58188); Cardiolipin Biosynthesis CL(i-13:0/i-16:0/18:2(9Z,11Z)/a-15:0) (SMP58189); Cardiolipin Biosynthesis CL(i-13:0/i-16:0/18:2(9Z,11Z)/a-17:0) (SMP58190); Cardiolipin Biosynthesis CL(i-13:0/i-16:0/18:2(9Z,11Z)/a-21:0) (SMP58191); Cardiolipin Biosynthesis CL(i-13:0/i-16:0/18:2(9Z,11Z)/a-25:0) (SMP58192); Cardiolipin Biosynthesis CL(i-13:0/i-16:0/18:2(9Z,11Z)/i-12:0) (SMP58193); Cardiolipin Biosynthesis CL(i-13:0/i-16:0/18:2(9Z,11Z)/i-13:0) (SMP58194); Cardiolipin Biosynthesis CL(i-13:0/i-16:0/18:2(9Z,11Z)/i-14:0) (SMP58195); Cardiolipin Biosynthesis CL(i-13:0/i-16:0/18:2(9Z,11Z)/i-15:0) (SMP58196); Cardiolipin Biosynthesis CL(i-13:0/i-16:0/18:2(9Z,11Z)/i-16:0) (SMP58197); Cardiolipin Biosynthesis CL(i-13:0/i-16:0/18:2(9Z,11Z)/i-17:0) (SMP58198); Cardiolipin Biosynthesis CL(i-13:0/i-16:0/18:2(9Z,11Z)/i-18:0) (SMP58199); Cardiolipin Biosynthesis CL(i-13:0/i-16:0/18:2(9Z,11Z)/i-19:0) (SMP58200); Cardiolipin Biosynthesis CL(i-13:0/i-16:0/18:2(9Z,11Z)/i-20:0) (SMP58201); Cardiolipin Biosynthesis CL(i-13:0/i-16:0/18:2(9Z,11Z)/i-21:0) (SMP58202); Cardiolipin Biosynthesis CL(i-13:0/i-16:0/18:2(9Z,11Z)/i-22:0) (SMP58203); Cardiolipin Biosynthesis CL(i-13:0/i-16:0/18:2(9Z,11Z)/i-24:0) (SMP58204); Cardiolipin Biosynthesis CL(i-13:0/i-16:0/a-13:0/18:2(9Z,11Z)) (SMP58205); Cardiolipin Biosynthesis CL(i-13:0/i-16:0/a-13:0/a-13:0) (SMP58206); Cardiolipin Biosynthesis CL(i-13:0/i-16:0/a-13:0/a-15:0) (SMP58207); Cardiolipin Biosynthesis CL(i-13:0/i-16:0/a-13:0/a-17:0) (SMP58208); Cardiolipin Biosynthesis CL(i-13:0/i-16:0/a-13:0/a-21:0) (SMP58209); Cardiolipin Biosynthesis CL(i-13:0/i-16:0/a-13:0/a-25:0) (SMP58210); Cardiolipin Biosynthesis CL(i-13:0/i-16:0/a-13:0/i-12:0) (SMP58211); Cardiolipin Biosynthesis CL(i-13:0/i-16:0/a-13:0/i-13:0) (SMP58212); Cardiolipin Biosynthesis CL(i-13:0/i-16:0/a-13:0/i-14:0) (SMP58213); Cardiolipin Biosynthesis CL(i-13:0/i-16:0/a-13:0/i-15:0) (SMP58214); Cardiolipin Biosynthesis CL(i-13:0/i-16:0/a-13:0/i-16:0) (SMP58215); Cardiolipin Biosynthesis CL(i-13:0/i-16:0/a-13:0/i-17:0) (SMP58216); Cardiolipin Biosynthesis CL(i-13:0/i-16:0/a-13:0/i-18:0) (SMP58217); Cardiolipin Biosynthesis CL(i-13:0/i-16:0/a-13:0/i-19:0) (SMP58218); Cardiolipin Biosynthesis CL(i-13:0/i-16:0/a-13:0/i-20:0) (SMP58219); Cardiolipin Biosynthesis CL(i-13:0/i-16:0/a-13:0/i-21:0) (SMP58220); Cardiolipin Biosynthesis CL(i-13:0/i-16:0/a-13:0/i-22:0) (SMP58221); Cardiolipin Biosynthesis CL(i-13:0/i-16:0/a-13:0/i-24:0) (SMP58222); Cardiolipin Biosynthesis CL(i-13:0/i-16:0/a-15:0/18:2(9Z,11Z)) (SMP58223); Cardiolipin Biosynthesis CL(i-13:0/i-16:0/a-15:0/a-13:0) (SMP58224); Cardiolipin Biosynthesis CL(i-13:0/i-16:0/a-15:0/a-15:0) (SMP58225); Cardiolipin Biosynthesis CL(i-13:0/i-16:0/a-15:0/a-17:0) (SMP58226); Cardiolipin Biosynthesis CL(i-13:0/i-16:0/a-15:0/a-21:0) (SMP58227)